KBase model GCF_000144605.1: Transport
Organism: Brevundimonas subvibrioides ATCC 15264
59 reactions and 33 genes.
The model file names no subsystems; reactions are grouped by the subsystem or pathway that their identifiers have in BiGG, VMH, KEGG or MetaCyc, so a group may be only a fragment of its pathway.

reaction | equation | compartment | EC | gene rule | PMID
rxn05318_c0: ADNt2r | H+ [extracellular space] + Adenosine [extracellular space] <-> H+ [cytosol] + Adenosine [cytosol] | several | - | BRESU_RS14065 | -
rxn05561_c0: Transport of dicarboxylates, extracellular | H+ [extracellular space] + Fumarate [extracellular space] <-> H+ [cytosol] + Fumarate [cytosol] | several | 2.A.56.-.- | BRESU_RS05775 and BRESU_RS15015 | -
rxn05654_c0: Transport of succinate, extracellular | Succinate [extracellular space] + H+ [extracellular space] <-> Succinate [cytosol] + H+ [cytosol] | several | 2.A.56.-.- | BRESU_RS05775 and BRESU_RS15015 | -
rxn05614_c0: L-methionine R-oxide transport via ABC system | H2O [cytosol] + ATP [cytosol] + L-methionine R-oxide [extracellular space] -> ADP [cytosol] + Phosphate [cytosol] + H+ [cytosol] + L-methionine R-oxide [cytosol] | several | - | BRESU_RS10775 and BRESU_RS10780 | -
rxn10344_c0: Lead (Pb+2) ABC transporter | H2O [cytosol] + ATP [cytosol] + Pb [cytosol] -> ADP [cytosol] + Phosphate [cytosol] + H+ [cytosol] + Pb [extracellular space] | several | - | BRESU_RS02780 and BRESU_RS08170 and BRESU_RS08255 | -
rxn05542_c0: oligopeptide-transporting ATPase | H2O [cytosol] + ATP [cytosol] + L-alanylglycine [extracellular space] -> ADP [cytosol] + Phosphate [cytosol] + H+ [cytosol] + L-alanylglycine [cytosol] | several | 3.6.3.23, 3.A.1.5.- | BRESU_RS08565 | -
rxn09685_c0: deoxyuridine transport in via proton symport | H+ [extracellular space] + Deoxyuridine [extracellular space] <-> H+ [cytosol] + Deoxyuridine [cytosol] | several | - | BRESU_RS14065 | -
rxn05545_c0: Dipeptide transport via ABC system (ala-thr) | H2O [cytosol] + ATP [cytosol] + ala-L-Thr-L [extracellular space] -> ADP [cytosol] + Phosphate [cytosol] + H+ [cytosol] + ala-L-Thr-L [cytosol] | several | 3.A.1.5.- | BRESU_RS08565 | -
rxn05541_c0: Dipeptide transport via ABC system (ala-glu) | H2O [cytosol] + ATP [cytosol] + ala-L-glu-L [extracellular space] -> ADP [cytosol] + Phosphate [cytosol] + H+ [cytosol] + ala-L-glu-L [cytosol] | several | 3.A.1.5.- | BRESU_RS08565 | -
rxn05316_c0: INSt2r | H+ [extracellular space] + Inosine [extracellular space] <-> H+ [cytosol] + Inosine [cytosol] | several | - | BRESU_RS14065 | -
rxn05198_c0: Transport of cytidine, extracellular | H+ [extracellular space] + Cytidine [extracellular space] <-> H+ [cytosol] + Cytidine [cytosol] | several | - | BRESU_RS14065 | -
rxn05200_c0: Transport of thymidine, extracellular | H+ [extracellular space] + Thymidine [extracellular space] <-> H+ [cytosol] + Thymidine [cytosol] | several | - | BRESU_RS14065 | -
rxn05539_c0: oligopeptide-transporting ATPase | H2O [cytosol] + ATP [cytosol] + Cys-Gly [extracellular space] -> ADP [cytosol] + Phosphate [cytosol] + H+ [cytosol] + Cys-Gly [cytosol] | several | 3.6.3.23, 3.A.1.5.- | BRESU_RS08565 | -
rxn05466_c0: Ammonia transport via diffusion | NH3 [extracellular space] <-> NH3 [cytosol] | several | - | BRESU_RS15410 and BRESU_RS15495 | -
rxn05535_c0: oligopeptide-transporting ATPase | H2O [cytosol] + ATP [cytosol] + Gly-Met [extracellular space] -> ADP [cytosol] + Phosphate [cytosol] + H+ [cytosol] + Gly-Met [cytosol] | several | 3.6.3.23, 3.A.1.5.- | BRESU_RS08565 | -
rxn10113_c0: cytochrome oxidase bo3 (ubiquinol-8: 2.5 protons) | 0.5 O2 [cytosol] + 2.5 H+ [cytosol] + Ubiquinol-8 [cytosol] -> H2O [cytosol] + 2.5 H+ [extracellular space] + Ubiquinone-8 [cytosol] | several | - | (BRESU_RS07060 and BRESU_RS07055) or BRESU_RS02195 or (BRESU_RS13340 and BRESU_RS13335) | -
rxn05317_c0: Transport of deoxyadenosine, extracellular | H+ [extracellular space] + Deoxyadenosine [extracellular space] <-> H+ [cytosol] + Deoxyadenosine [cytosol] | several | - | BRESU_RS14065 | -
rxn10162_c0: Hexadecanoate transport via proton symport | H+ [extracellular space] + Palmitate [extracellular space] <-> H+ [cytosol] + Palmitate [cytosol] | several | - | BRESU_RS15530 | -
rxn05533_c0: oligopeptide-transporting ATPase | H2O [cytosol] + ATP [cytosol] + ala-L-asp-L [extracellular space] -> ADP [cytosol] + Phosphate [cytosol] + H+ [cytosol] + ala-L-asp-L [cytosol] | several | 3.6.3.23, 3.A.1.5.- | BRESU_RS08565 | -
rxn05205_c0: Transport of deoxycytidine, extracellular | H+ [extracellular space] + Deoxycytidine [extracellular space] <-> H+ [cytosol] + Deoxycytidine [cytosol] | several | - | BRESU_RS14065 | -
rxn12850_c0: Gly-Phe ABC transporters | H2O [cytosol] + ATP [cytosol] + Gly-Phe [extracellular space] -> ADP [cytosol] + Phosphate [cytosol] + H+ [cytosol] + Gly-Phe [cytosol] | several | 3.A.1.5.- | BRESU_RS08565 | -
rxn12848_c0: Gly-Cys ABC transporters | H2O [cytosol] + ATP [cytosol] + Gly-Cys [extracellular space] -> ADP [cytosol] + Phosphate [cytosol] + H+ [cytosol] + Gly-Cys [cytosol] | several | 3.A.1.5.- | BRESU_RS08565 | -
rxn09688_c0: deoxyguanosine transport in via proton symport | H+ [extracellular space] + Deoxyguanosine [extracellular space] <-> H+ [cytosol] + Deoxyguanosine [cytosol] | several | - | BRESU_RS14065 | -
rxn05547_c0: oligopeptide-transporting ATPase | H2O [cytosol] + ATP [cytosol] + Gly-Gln [extracellular space] -> ADP [cytosol] + Phosphate [cytosol] + H+ [cytosol] + Gly-Gln [cytosol] | several | 3.6.3.23, 3.A.1.5.- | BRESU_RS08565 | -
rxn09687_c0: deoxyinosine transport in via proton symport | H+ [extracellular space] + Deoxyinosine [extracellular space] <-> H+ [cytosol] + Deoxyinosine [cytosol] | several | - | BRESU_RS14065 | -
rxn05515_c0: ATP phosphohydrolase (vitamin B12-importing) | H2O [cytosol] + ATP [cytosol] + Vitamin B12r [extracellular space] -> ADP [cytosol] + Phosphate [cytosol] + H+ [cytosol] + Vitamin B12r [cytosol] | several | 3.6.3.33 | BRESU_RS12530 and BRESU_RS12525 | -
rxn05315_c0: ZN2t4 | Zn2+ [cytosol] + H+ [extracellular space] + K+ [extracellular space] <-> Zn2+ [extracellular space] + H+ [cytosol] + K+ [cytosol] | several | - | BRESU_RS08140 and BRESU_RS04665 | -
rxn12851_c0: Gly-Try ABC transporters | H2O [cytosol] + ATP [cytosol] + Gly-Tyr [extracellular space] -> ADP [cytosol] + Phosphate [cytosol] + H+ [cytosol] + Gly-Tyr [cytosol] | several | 3.A.1.5.- | BRESU_RS08565 | -
rxn05209_c0: Proton sodium antiport | H+ [cytosol] + Na+ [extracellular space] <-> H+ [extracellular space] + Na+ [cytosol] | several | - | BRESU_RS04170 or BRESU_RS10250 or BRESU_RS10250 | -
rxn10163_c0: Tetradecanoate transport via proton symport | H+ [extracellular space] + Myristic acid [extracellular space] <-> H+ [cytosol] + Myristic acid [cytosol] | several | - | BRESU_RS15530 | -
rxn10474_c0: cobalt transport in/out via permease (no H+) | Co2+ [cytosol] <-> Co2+ [extracellular space] | several | - | BRESU_RS00905 | -
rxn05613_c0: L-methionine S-oxide transport via ABC system | H2O [cytosol] + ATP [cytosol] + L-Methionine S-oxide [extracellular space] -> ADP [cytosol] + Phosphate [cytosol] + H+ [cytosol] + L-Methionine S-oxide [cytosol] | several | - | BRESU_RS10775 and BRESU_RS10780 | -
rxn05493_c0: Transport of a-ketoglutarate, extracellular | 2-Oxoglutarate [extracellular space] + H+ [extracellular space] <-> 2-Oxoglutarate [cytosol] + H+ [cytosol] | several | 2.A.1.6.- | BRESU_RS06630 | -
rxn05544_c0: oligopeptide-transporting ATPase | H2O [cytosol] + ATP [cytosol] + Ala-Leu [extracellular space] -> ADP [cytosol] + Phosphate [cytosol] + H+ [cytosol] + Ala-Leu [cytosol] | several | 3.6.3.23, 3.A.1.5.- | BRESU_RS08565 | -
rxn05171_c0: nitrate-transporting ATPase | H2O [cytosol] + ATP [cytosol] + Nitrate [extracellular space] -> ADP [cytosol] + Phosphate [cytosol] + H+ [cytosol] + Nitrate [cytosol] | several | 3.6.3.26, 7.3.2.e | BRESU_RS06060 | -
rxn05517_c0: cadminum transport out via antiport | H+ [extracellular space] + K+ [extracellular space] + Cd2+ [cytosol] <-> H+ [cytosol] + K+ [cytosol] + Cd2+ [extracellular space] | several | - | BRESU_RS08140 and BRESU_RS04665 | -
rxn05537_c0: oligopeptide-transporting ATPase | H2O [cytosol] + ATP [cytosol] + gly-asp-L [extracellular space] -> ADP [cytosol] + Phosphate [cytosol] + H+ [cytosol] + gly-asp-L [cytosol] | several | 3.6.3.23 | BRESU_RS08565 | -
rxn05538_c0: Dipeptide transport via ABC system (gly-pro-L) | H2O [cytosol] + ATP [cytosol] + gly-pro-L [extracellular space] -> ADP [cytosol] + Phosphate [cytosol] + H+ [cytosol] + gly-pro-L [cytosol] | several | 3.A.1.5.- | BRESU_RS08565 | -
rxn05651_c0: sulfate transport in via proton symport | Sulfate [extracellular space] + H+ [extracellular space] <-> Sulfate [cytosol] + H+ [cytosol] | several | 2.A.53.-.- | BRESU_RS05055 | -
rxn10043_c0: cytochrome-c oxidase (H+/e- = 2) | 0.5 O2 [cytosol] + 6 H+ [cytosol] + 2 Cytochrome c2+ [cytosol] <-> H2O [cytosol] + 4 H+ [extracellular space] + 2 Cytochrome c3+ [cytosol] | several | 1.9.3.1 | BRESU_RS10265 and BRESU_RS04000 and BRESU_RS03995 and BRESU_RS04015 and BRESU_RS10260 | -
rxn12849_c0: Gly-Leu ABC transporters | H2O [cytosol] + ATP [cytosol] + Gly-Leu [extracellular space] -> ADP [cytosol] + Phosphate [cytosol] + H+ [cytosol] + Gly-Leu [cytosol] | several | 3.A.1.5.- | BRESU_RS08565 | -
rxn05468_c0: O2 transport via diffusion | O2 [extracellular space] <-> O2 [cytosol] | several | - | - | -
rxn05187_c0: Vitamin ABC transport | H2O [cytosol] + ATP [cytosol] + Vitamin B12 [extracellular space] -> ADP [cytosol] + Phosphate [cytosol] + H+ [cytosol] + Vitamin B12 [cytosol] | several | - | BRESU_RS12530 and BRESU_RS12525 | -
rxn05534_c0: Dipeptide transport via ABC system (gly-glu) | H2O [cytosol] + ATP [cytosol] + gly-glu-L [extracellular space] -> ADP [cytosol] + Phosphate [cytosol] + H+ [cytosol] + gly-glu-L [cytosol] | several | - | BRESU_RS08565 | -
rxn05540_c0: oligopeptide-transporting ATPase | H2O [cytosol] + ATP [cytosol] + Ala-Gln [extracellular space] -> ADP [cytosol] + Phosphate [cytosol] + H+ [cytosol] + Ala-Gln [cytosol] | several | 3.6.3.23, 3.A.1.5.- | BRESU_RS08565 | -
rxn05536_c0: Dipeptide transport via ABC system (met-ala) | H2O [cytosol] + ATP [cytosol] + met-L-ala-L [extracellular space] -> ADP [cytosol] + Phosphate [cytosol] + H+ [cytosol] + met-L-ala-L [cytosol] | several | 3.A.1.5.- | BRESU_RS08565 | -
rxn05546_c0: Dipeptide transport via ABC system (gly-asn) | H2O [cytosol] + ATP [cytosol] + gly-asn-L [extracellular space] -> ADP [cytosol] + Phosphate [cytosol] + H+ [cytosol] + gly-asn-L [cytosol] | several | 3.A.1.5.- | BRESU_RS08565 | -
rxn10161_c0: Octadecanoate transport via proton symport | H+ [extracellular space] + ocdca [extracellular space] <-> H+ [cytosol] + ocdca [cytosol] | several | - | BRESU_RS15530 | -
rxn05543_c0: oligopeptide-transporting ATPase | H2O [cytosol] + ATP [cytosol] + Ala-His [extracellular space] -> ADP [cytosol] + Phosphate [cytosol] + H+ [cytosol] + Ala-His [cytosol] | several | 3.6.3.23, 3.A.1.5.- | BRESU_RS08565 | -
rxn05605_c0: Maltose permease MAL31 | H+ [extracellular space] + L-Malate [extracellular space] <-> H+ [cytosol] + L-Malate [cytosol] | several | 2.A.56.-.- | BRESU_RS05775 and BRESU_RS15015 | -
rxn05467_c0: CO2 transporter via diffusion | CO2 [extracellular space] <-> CO2 [cytosol] | several | - | - | -
rxn12376_c0: transport of 4-hydroxybenzyl alcohol [extraorganism-cytosol](passive) | 4-Hydroxy-benzylalcohol [cytosol] -> 4-Hydroxy-benzylalcohol [extracellular space] | several | - | - | -
rxn10473_c0: chlorideion transport out via diffusion | Cl- [extracellular space] -> Cl- [cytosol] | several | - | - | -
rxn10481_c0: Copper transport via ABC system | H2O [cytosol] + ATP [cytosol] + Cu2+ [extracellular space] -> ADP [cytosol] + Phosphate [cytosol] + Cu2+ [cytosol] + H+ [cytosol] | several | - | BRESU_RS02780 and BRESU_RS08170 and BRESU_RS08255 | -
rxn05528_c0: Copper-transporting ATPase | H2O [cytosol] + ATP [cytosol] + Cu2+ [cytosol] -> ADP [cytosol] + Phosphate [cytosol] + Cu2+ [extracellular space] + H+ [cytosol] | several | 3.6.3.-, 3.6.3.4, 3.A.3.-.- | BRESU_RS02780 and BRESU_RS08170 and BRESU_RS08255 | -
rxn10571_c0: Mg2+-importing ATPase | H2O [cytosol] + ATP [cytosol] + Mg [extracellular space] -> ADP [cytosol] + Phosphate [cytosol] + H+ [cytosol] + Mg [cytosol] | several | 3.6.3.2, 7.2.2.m | - | -
rxn05616_c0: magnesium transport in/out via permease (no H+) | Mg [cytosol] <-> Mg [extracellular space] | several | 1.A.35.-.- | BRESU_RS00905 | -
rxn10945_c0: EX_pro_L_e | L-Proline [cytosol] <-> L-Proline [extracellular space] | several | - | BRESU_RS05780 | -
rxn05638_c0: L-proline transport in via proton symport | H+ [extracellular space] + L-Proline [extracellular space] <-> H+ [cytosol] + L-Proline [cytosol] | several | - | BRESU_RS05780 | -

Genes: BRESU_RS14065, BRESU_RS05775, BRESU_RS15015, BRESU_RS10775, BRESU_RS10780, BRESU_RS02780, BRESU_RS08170, BRESU_RS08255, BRESU_RS08565, BRESU_RS15410, BRESU_RS15495, BRESU_RS07060, BRESU_RS07055, BRESU_RS02195, BRESU_RS13340, BRESU_RS13335, BRESU_RS15530, BRESU_RS12530, BRESU_RS12525, BRESU_RS08140, BRESU_RS04665, BRESU_RS05780, BRESU_RS04170, BRESU_RS10250, BRESU_RS00905, BRESU_RS06630, BRESU_RS06060, BRESU_RS05055, BRESU_RS10265, BRESU_RS04000, BRESU_RS03995, BRESU_RS04015, BRESU_RS10260